Carbon fixation in photosynthetic organisms in an organism or community that the file does not name
Subsystem of Aliivibrio_sp_A21_bc65_testmultiplegenomes (TheMEMOLab/SalmonMicrobialGenomeAtlas_SMGA), a genome-scale metabolic model of an organism or community that the file does not name. It holds 3 reactions and 4 genes.
The model file names no subsystems; reactions are grouped by the subsystem or pathway that their identifiers have in BiGG, VMH, KEGG or MetaCyc, so a group may be only a fragment of its pathway.

1. D Fructose 6 phosphate D glyceraldehyde 3 phosphate glycolaldehyde transferase (R_rxn00785), EC 2.2.1.1
   D-Fructose 6-phosphate + Glyceraldehyde 3-phosphate <-> D-Erythrose 4-phosphate + D-Xylulose 5-phosphate  (cytosol)
   Genes: Aliivibrio_sp._A21_bc65__testmultiplegenomes.RAST.CDS.1731 or Aliivibrio_sp._A21_bc65__testmultiplegenomes.RAST.CDS.3332

2. Sedoheptulose 1 7 bisphosphate D glyceraldehyde 3 phosphate lyase (R_rxn01334), EC 4.1.2.-, 4.1.2.13
   Sedoheptulose 1,7-bisphosphate <-> Dihydroxyacetone phosphate + D-Erythrose 4-phosphate  (cytosol)
   Genes: Aliivibrio_sp._A21_bc65__testmultiplegenomes.RAST.CDS.1728

3. ATP D ribulose 5 phosphate 1 phosphotransferase (R_rxn01111), EC 2.7.1.19
   ATP + D-Ribulose 5-phosphate -> H+ + ADP + D-Ribulose 1,5-bisphosphate  (cytosol)
   Genes: Aliivibrio_sp._A21_bc65__testmultiplegenomes.RAST.CDS.1981

Genes: Aliivibrio_sp._A21_bc65__testmultiplegenomes.RAST.CDS.1731, Aliivibrio_sp._A21_bc65__testmultiplegenomes.RAST.CDS.3332, Aliivibrio_sp._A21_bc65__testmultiplegenomes.RAST.CDS.1981, Aliivibrio_sp._A21_bc65__testmultiplegenomes.RAST.CDS.1728